Nitrogen metabolism in Propionibacterium avidum 44067
Subsystem of Path2Models BMID000000142322, a genome-scale metabolic model of Propionibacterium avidum 44067. It holds 10 reactions and 8 genes.
The model assigns no subsystems; reactions are grouped by the KEGG pathway of their KEGG reaction, so a group may be only a fragment of its pathway. Arrows are two-way because the pipeline did not curate directions.

1. L-Glutamate:ammonia ligase (ADP-forming) (MNXR32767_i), EC 6.3.1.2
   H(+) + L-glutamine zwitterion + ADP + phosphate <=> NH4(+) + ATP + L-glutamate  (intracellular)
   Genes: glnA or glnA

2. L-Glutamate:NADP+ oxidoreductase (transaminating) (MNXR31609_i), EC 1.4.1.13
   H(+) + 2-oxoglutarate + L-glutamine zwitterion + NADPH <=> NADP(+) + 2 L-glutamate  (intracellular)
   Genes: PALO_RS05300 or gltB or gdhA or PALO_RS04480

3. L-glutamate:NAD+ oxidoreductase (transaminating) (MNXR31608_i), EC 1.4.1.14
   H(+) + NADH(2-) + 2-oxoglutarate + L-glutamine zwitterion <=> NAD(+) + 2 L-glutamate  (intracellular)
   Genes: PALO_RS05300 or gltB or gdhA or PALO_RS04480

4. L-glutamate:NAD+ oxidoreductase (deaminating) (MNXR32818_i), EC 1.4.1.2, 1.4.1.3, 1.4.1.4
   H2O + NAD(+) + L-glutamate <=> H(+) + NADH(2-) + NH4(+) + 2-oxoglutarate  (intracellular)
   Genes: PALO_RS04480 or gdhA or PALO_RS05300 or gltB

5. L-Glutamate:NADP+ oxidoreductase (deaminating) (MNXR33333_i), EC 1.4.1.13, 1.4.1.2, 1.4.1.3, 1.4.1.4
   H2O + NADP(+) + L-glutamate <=> H(+) + NH4(+) + 2-oxoglutarate + NADPH  (intracellular)
   Genes: gdhA or PALO_RS04480 or PALO_RS05300 or gltB

6. Carbon-dioxide:ammonia ligase (ADP-forming,carbamate-phosphorylating) (MNXR6370_i), EC 6.3.4.16
   3 H(+) + carbamoyl phosphate(2-) + 2 ADP + phosphate <=> CO(2) + NH4(+) + H2O + 2 ATP  (intracellular)
   Genes: arcC

7. carbonate hydro-lyase (carbon-dioxide-forming) (MNXR2856_i), EC 1.6.5.4, 4.2.1.1
   H(+) + bicarbonate <=> CO(2) + H2O  (intracellular)
   Genes: PALO_RS05850

8. nitric-oxide:ferricytochrome-c oxidoreductase (MNXR14661_i), EC 1.7.2.1
   H2O + nitric oxide + ferricytochrome c <=> H(+) + nitrite + ferrocytochrome c  (intracellular)
   Genes: PALO_RS10180

9. nitric-oxide:oxidized azurin oxidoreductase (MNXR59187_i), EC 1.7.2.1
   H2O + nitric oxide + an oxidized azurin <=> H(+) + nitrite + a reduced azurin  (intracellular)
   Genes: PALO_RS10180

10. ATP:carbamate phosphotransferase (MNXR5992_i), EC 2.7.2.2, 6.3.4.16
   ATP + carbamate <=> carbamoyl phosphate(2-) + ADP  (intracellular)
   Genes: arcC